Pseudomonas putida KT2440 (brsynth/rptools): seed:Riboflavin, FMN and FAD metabolism
Organism: Pseudomonas putida KT2440
7 reactions and 8 genes.

reaction | equation | compartment | EC | gene rule | PMID
R86D6FB41 | D-ribulose 5-phosphate → H(+) + 2-hydroxy-3-oxobutyl phosphate + formate | cytoplasm | 4.1.99.12 | Q88GB1_PSEPK or Q88QH7_PSEPK or RIBB_PSEPK | -
R8AFA63BD | 2-hydroxy-3-oxobutyl phosphate + 5-amino-6-(D-ribitylamino)uracil → H(+) + 6,7-dimethyl-8-(1-D-ribityl)lumazine + 2 H2O + phosphate | cytoplasm | 2.5.1.78, 2.5.1.9 | RISB_PSEPK | -
RAFD42FFA | H(+) + 2 6,7-dimethyl-8-(1-D-ribityl)lumazine → riboflavin + 5-amino-6-(D-ribitylamino)uracil | cytoplasm | 2.5.1.9 | Q88QH8_PSEPK | -
R6828AD40 | riboflavin + ATP → H(+) + FMN + ADP | cytoplasm | 2.7.1.26 | Q88Q93_PSEPK | -
RBB942DF5 | H(+) + FMN + ATP → diphosphate + FAD | cytoplasm | 2.7.7.2 | Q88Q93_PSEPK | -
RA50435 | H(+) + 5-amino-6-(5-phospho-D-ribosylamino)uracil + NADPH → 5-amino-6-(5-phospho-D-ribitylamino)uracil + NADP(+) | cytoplasm | 1.1.1.193 | Q88QH9_PSEPK | -
R304892D8 | 5-amino-6-(5-phospho-D-ribitylamino)uracil + H2O → 5-amino-6-(D-ribitylamino)uracil + phosphate | cytoplasm | 3.1.3.-, 3.1.3.104 | ACEK_PSEPK | -